Pathway: Folate transport and metabolism - Mycobacterium sp. MOTT36Y
KEGG pathway mmm04981
Organism: Mycobacterium sp. MOTT36Y (Prokaryotes > Bacteria > Actinomycetota > Mycobacterium)
The steps and any description are KEGG's general ones. This genome's genes are matched to them by orthology.
Class: Organismal Systems > Digestive system

Genes:
- W7S_17390: dihydrofolate reductase [K00287; EC 1.5.1.3]
- mmuM (W7S_07540): homocysteine methyltransferase [K00547; EC 2.1.1.10]
- metH (W7S_11480): B12-dependent methionine synthase [K00548; EC 2.1.1.13]
- thyA (W7S_17395): thymidylate synthase [K00560; EC 2.1.1.45]
- glyA (W7S_05480): serine hydroxymethyltransferase [K00600; EC 2.1.2.1]
- W7S_04800: 5-formyltetrahydrofolate cyclo-ligase [K01934; EC 6.3.3.2]
